Tyrosine, Tryptophan, and Phenylalanine Metabolism in Providencia sneebia DSM 19967
Subsystem of EMBL GEMs Providencia sneebia DSM 19967, a genome-scale metabolic model of Providencia sneebia DSM 19967. It holds 21 reactions and 19 genes.
The model file names no subsystems; reactions are grouped by the subsystem or pathway that their identifiers have in BiGG, VMH, KEGG or MetaCyc, so a group may be only a fragment of its pathway.

1. 3-deoxy-D-arabino-heptulosonate 7-phosphate synthetase, EC 2.5.1.54
   D-Erythrose 4-phosphate + H2O + Phosphoenolpyruvate => 2-Dehydro-3-deoxy-D-arabino-heptonate 7-phosphate + Phosphate  (cytosol)
   Genes: WP_008915488.1 or WP_043892657.1

2. 3-dehydroquinate synthase, EC 4.2.3.4
   2-Dehydro-3-deoxy-D-arabino-heptonate 7-phosphate => 3-Dehydroquinate + Phosphate  (cytosol)
   Genes: WP_008914281.1

3. 3-dehydroquinate dehydratase, irreversible, EC 4.2.1.10
   3-Dehydroquinate => 3-Dehydroshikimate + H2O  (cytosol)
   Genes: WP_008914659.1

4. Shikimate dehydrogenase, EC 1.1.1.282
   3-Dehydroshikimate + H+ + NADPH <=> NADP+ + Shikimate  (cytosol)

5. Shikimate kinase, EC 2.7.1.71
   ATP + Shikimate => ADP + H+ + Shikimate 5-phosphate  (cytosol)
   Genes: WP_008914282.1 or WP_008914970.1

6. 3-phosphoshikimate 1-carboxyvinyltransferase, EC 2.5.1.19
   Phosphoenolpyruvate + Shikimate 5-phosphate <=> 5-O-(1-Carboxyvinyl)-3-phosphoshikimate + Phosphate  (cytosol)
   Genes: WP_008915222.1

7. Chorismate synthase, EC 4.2.3.5
   5-O-(1-Carboxyvinyl)-3-phosphoshikimate => Chorismate + Phosphate  (cytosol)

8. Anthranilate synthase, EC 4.1.3.27
   Chorismate + L-Glutamine => Anthranilate + L-Glutamate + H+ + Pyruvate  (cytosol)

9. Anthranilate phosphoribosyltransferase, EC 2.4.2.18
   Anthranilate + 5-Phospho-alpha-D-ribose 1-diphosphate => Diphosphate + N-(5-Phospho-D-ribosyl)anthranilate  (cytosol)
   Genes: WP_008915763.1

10. Phosphoribosylanthranilate isomerase (irreversible), EC 5.3.1.24
   N-(5-Phospho-D-ribosyl)anthranilate => 1-(2-Carboxyphenylamino)-1-deoxy-D-ribulose 5-phosphate  (cytosol)
   Genes: WP_008915764.1

11. Indole-3-glycerol-phosphate synthase, EC 4.1.1.48
   1-(2-Carboxyphenylamino)-1-deoxy-D-ribulose 5-phosphate + H+ => C'-(3-Indolyl)-glycerol 3-phosphate + CO2 + H2O  (cytosol)
   Genes: WP_008915764.1

12. Tryptophan synthase (indoleglycerol phosphate), EC 4.2.1.20
   C'-(3-Indolyl)-glycerol 3-phosphate + L-Serine => Glyceraldehyde 3-phosphate + H2O + L-Tryptophan  (cytosol)
   Genes: WP_008915765.1 and WP_008915766.1

13. Tryptophanase (L-tryptophan), EC 4.1.99.1
   H2O + L-Tryptophan <=> Indole + Ammonium + Pyruvate  (cytosol)
   Genes: WP_008916411.1

14. Tryptophan synthase (indole), EC 4.2.1.20
   Indole + L-Serine => H2O + L-Tryptophan  (cytosol)
   Genes: WP_008915765.1 and WP_008915766.1

15. Tryptophan synthase (indoleglycerol phosphate), EC 4.2.1.20
   C'-(3-Indolyl)-glycerol 3-phosphate => Glyceraldehyde 3-phosphate + Indole  (cytosol)
   Genes: WP_008915765.1 and WP_008915766.1

16. Phenylalanine transaminase, EC 2.6.1.9
   2-Oxoglutarate + L-Phenylalanine <=> L-Glutamate + Phenylpyruvate  (cytosol)
   Genes: WP_008914081.1 or WP_008915241.1 or WP_008915565.1 or WP_008916907.1

17. Tyrosine transaminase, EC 2.6.1.1, 2.6.1.5, 2.6.1.57
   2-Oxoglutarate + L-Tyrosine <=> 3-(4-Hydroxyphenyl)pyruvate + L-Glutamate  (cytosol)
   Genes: WP_008915241.1 or WP_008915565.1 or WP_008916907.1

18. Chorismate mutase, EC 5.4.99.5
   Chorismate => Prephenate  (cytosol)
   Genes: WP_008914985.1 or WP_008914986.1

19. Prephenate dehydrogenase, EC 1.3.1.12
   NAD+ + Prephenate => 3-(4-Hydroxyphenyl)pyruvate + CO2 + NADH  (cytosol)
   Genes: WP_008914985.1

20. Prephenate dehydratase, EC 4.2.1.91
   H+ + Prephenate => CO2 + H2O + Phenylpyruvate  (cytosol)
   Genes: WP_008914986.1

21. Indole 3 pyruvate decarboxylase, EC 4.1.1.74
   H+ + Indolepyruvate <=> CO2 + Indole 3 acetaldehyde  (cytosol)
   Genes: WP_008915047.1